# Porphyrin metabolism - Mycoplasmoides genitalium M6282
KEGG pathway mgq00860
Organism: Mycoplasmoides genitalium M6282 (Prokaryotes > Bacteria > Mycoplasmatota > Mycoplasmoides)
Genes are placed on KEGG's reference pathway by orthology. The organism may not use every step.
Class: Metabolism > Metabolism of cofactors and vitamins

Porphyrins are a group of chemical compounds with the backbone ring structure consisting of four linked pyrrole units. Metal complexes of porphyrins, as well as those of corrinoids with the one-carbon shorter ring structure, play important biological roles. They include iron-containing heme, magnesium-containing chlorophyll, nickel-containing coenzyme F430 and cobalt-containing cobamide (such as vitamin B12 coenzyme) as shown in this map.

Reactions:
L-Glutamate => L-Glutamyl-tRNA(Glu). tRNA(Glu) + L-Glutamate + ATP <=> L-Glutamyl-tRNA(Glu) + Diphosphate + AMP (R05578, EC 6.1.1.17, 6.1.1.24). Catalysed by glutamyl-tRNA synthetase: gltX (CM3_02845).
